Glycerophospholipid metabolism in Klebsiella pneumoniae subsp pneumoniae DSM 30104 (part 2 of 2)
Subsystem of AGORA2 Klebsiella pneumoniae subsp pneumoniae DSM 30104, a genome-scale metabolic model of Klebsiella pneumoniae subsp pneumoniae DSM 30104, version 2.01. It holds 208 reactions and 88 genes.
Reactions are grouped by the subsystem they have in other AGORA2 strains.

108. anteisoheptadecanoyl-CDPdiacylglycerolsn-glycerol-3-phosphate 3-phosphatidyltransferase (PGSAAI17), EC 2.7.8.5
   CDP-1,2-dianteisoheptadecanoylglycerol (14-methyl-hexadecanoyl, anteiso-C17) + Glycerol 3-phosphate → CMP + H+ + Phosphatidylglycerophosphate (14-methyl-hexadecanoyl, anteiso-C17)  (cytoplasm)
   Genes: WP_004141115.1 or UUU_RS0120820

109. anteisoheptadecanoyl-Phosphatidylglycerophosphate phosphohydrolase (PGPPAI17), EC 3.1.3.27
   H2O + Phosphatidylglycerophosphate (14-methyl-hexadecanoyl, anteiso-C17) → Phosphatidylglycerol (14-methyl-hexadecanoyl, anteiso-C17) + phosphate  (cytoplasm)
   Genes: WP_004178738.1 or UUU_RS0115640 or WP_002901779.1 or UUU_RS0118110

110. anteisoheptadecanoyl-CDPdiacylglycerol-serine O-phosphatidyltransferase (PSSAAI17), EC 2.7.8.8
   CDP-1,2-dianteisoheptadecanoylglycerol (14-methyl-hexadecanoyl, anteiso-C17) + L-serine → CMP + H+ + Phosphatidylserine (14-methyl-hexadecanoyl, anteiso-C17)  (cytoplasm)
   Genes: UUU_RS04510

111. anteisoheptadecanoyl-phosphatidylserine decarboxylase (PSDAI17), EC 4.1.1.65
   H+ + Phosphatidylserine (14-methyl-hexadecanoyl, anteiso-C17) → CO2 + Phosphatidylethanolamine (14-methyl-hexadecanoyl, anteiso-C17)  (cytoplasm)
   Genes: UUU_RS12785

112. isotetradecanoyl-glycerol-3-phosphate O-acyltransferase (G3PATI14), EC 2.3.1.15
   Glycerol 3-phosphate + H+ + fa1coa,Iso-C14:0 CoA Isotetradecanoyl-CoA → 1-isotetradecanoyl-sn-glycerol 3-phosphate (12-methyl-tridecanoyl, iso-C14) + CoA  (cytoplasm)
   Genes: UUU_RS13105 or WP_004144530.1 or (UUU_RS09090 and UUU_RS0123930)

113. isotetradecanoyl-1-acylglycerol-3-phosphate O-acyltransferase (ACOAAGPATI14), EC 2.3.1.51
   1-isotetradecanoyl-sn-glycerol 3-phosphate (12-methyl-tridecanoyl, iso-C14) + fa1coa,Iso-C14:0 CoA Isotetradecanoyl-CoA → CoA + H+ + 1,2-diisotetradecanoyl-sn-glycerol 3-phosphate (12-methyl-tridecanoyl, iso-C14)  (cytoplasm)
   Genes: UUU_RS0123840 or WP_002916826.1

114. isotetradecanoyl-phosphatidate cytidylyltransferase (DASYNI14), EC 2.7.7.41
   CTP + H+ + 1,2-diisotetradecanoyl-sn-glycerol 3-phosphate (12-methyl-tridecanoyl, iso-C14) → CDP-1,2-diisotetradecanoylglycerol (12-methyl-tridecanoyl, iso-C14) + Diphosphate  (cytoplasm)
   Genes: UUU_RS0115045 or WP_002889318.1

115. isotetradecanoyl-CDPdiacylglycerolsn-glycerol-3-phosphate 3-phosphatidyltransferase (PGSAI14), EC 2.7.8.5
   CDP-1,2-diisotetradecanoylglycerol (12-methyl-tridecanoyl, iso-C14) + Glycerol 3-phosphate → CMP + H+ + Phosphatidylglycerophosphate (12-methyltridecanoyl, iso-C14)  (cytoplasm)
   Genes: WP_004141115.1 or UUU_RS0120820

116. isotetradecanoyl-Phosphatidylglycerophosphate phosphohydrolase (PGPPI14), EC 3.1.3.27
   H2O + Phosphatidylglycerophosphate (12-methyltridecanoyl, iso-C14) → Phosphatidylglycerol (12-methyltridecanoyl, iso-C14) + phosphate  (cytoplasm)
   Genes: WP_004178738.1 or UUU_RS0115640 or WP_002901779.1 or UUU_RS0118110

117. isotetradecanoyl-CDPdiacylglycerol-serine O-phosphatidyltransferase (PSSAI14), EC 2.7.8.8
   CDP-1,2-diisotetradecanoylglycerol (12-methyl-tridecanoyl, iso-C14) + L-serine → CMP + H+ + Phosphatidylserine (12-methyl-tridecanoyl, iso-C14)  (cytoplasm)
   Genes: UUU_RS04510

118. isotetradecanoyl-phosphatidylserine decarboxylase (PSDI14), EC 4.1.1.65
   H+ + Phosphatidylserine (12-methyl-tridecanoyl, iso-C14) → CO2 + Phosphatidylethanolamine (12-methyl-tridecanoyl, iso-C14)  (cytoplasm)
   Genes: UUU_RS12785

119. isopentadecanoyl-glycerol-3-phosphate O-acyltransferase (G3PATI15), EC 2.3.1.15
   Glycerol 3-phosphate + H+ + fa3coa,Iso-C15:0 CoA Isopentadecanoyl-CoA → 1-isopentadecanoyl-sn-glycerol 3-phosphate (13-methyl-tetradecanoyl, iso-C15) + CoA  (cytoplasm)
   Genes: WP_004144530.1 or UUU_RS13105 or (UUU_RS0123930 and UUU_RS09090)

120. isopentadecanoyl-1-acylglycerol-3-phosphate O-acyltransferase (ACOAAGPATI15), EC 2.3.1.51
   1-isopentadecanoyl-sn-glycerol 3-phosphate (13-methyl-tetradecanoyl, iso-C15) + fa3coa,Iso-C15:0 CoA Isopentadecanoyl-CoA → CoA + H+ + 1,2-diisopentadecanoyl-sn-glycerol 3-phosphate (13-methyl-tetradecanoyl, iso-C15)  (cytoplasm)
   Genes: WP_002916826.1 or UUU_RS0123840

121. isopentadecanoyl-phosphatidate cytidylyltransferase (DASYNI15), EC 2.7.7.41
   CTP + H+ + 1,2-diisopentadecanoyl-sn-glycerol 3-phosphate (13-methyl-tetradecanoyl, iso-C15) → CDP-1,2-diisopentadecanoylglycerol (13-methyl-tetradecanoyl, iso-C15) + Diphosphate  (cytoplasm)
   Genes: WP_002889318.1 or UUU_RS0115045

122. isopentadecanoyl-CDPdiacylglycerolsn-glycerol-3-phosphate 3-phosphatidyltransferase (PGSAI15), EC 2.7.8.5
   CDP-1,2-diisopentadecanoylglycerol (13-methyl-tetradecanoyl, iso-C15) + Glycerol 3-phosphate → CMP + H+ + Phosphatidylglycerophosphate (13-methyltetradecanoyl, iso-C15)  (cytoplasm)
   Genes: WP_004141115.1 or UUU_RS0120820

123. isopentadecanoyl-Phosphatidylglycerophosphate phosphohydrolase (PGPPI15), EC 3.1.3.27
   H2O + Phosphatidylglycerophosphate (13-methyltetradecanoyl, iso-C15) → Phosphatidylglycerol (13-methyltetradecanoyl, iso-C15) + phosphate  (cytoplasm)
   Genes: WP_004178738.1 or UUU_RS0115640 or WP_002901779.1 or UUU_RS0118110

124. isopentadecanoyl-CDPdiacylglycerol-serine O-phosphatidyltransferase (PSSAI15), EC 2.7.8.8
   CDP-1,2-diisopentadecanoylglycerol (13-methyl-tetradecanoyl, iso-C15) + L-serine → CMP + H+ + Phosphatidylserine (13-methyl-tetradecanoyl, iso-C15)  (cytoplasm)
   Genes: UUU_RS04510

125. isopentadecanoyl-phosphatidylserine decarboxylase (PSDI15), EC 4.1.1.65
   H+ + Phosphatidylserine (13-methyl-tetradecanoyl, iso-C15) → CO2 + Phosphatidylethanolamine (13-methyl-tetradecanoyl, iso-C15)  (cytoplasm)
   Genes: UUU_RS12785

126. isohexadecanoyl-glycerol-3-phosphate O-acyltransferase (G3PATI16), EC 2.3.1.15
   Glycerol 3-phosphate + H+ + fa6coa,Iso-C16:0 CoA Isohexadecanoyl-CoA → 1-isohexadecanoyl-sn-glycerol 3-phosphate (14-methyl-pentadecanoyl, iso-C16) + CoA  (cytoplasm)
   Genes: WP_004144530.1 or UUU_RS13105 or (UUU_RS0123930 and UUU_RS09090)

127. isohexadecanoyl-1-acylglycerol-3-phosphate O-acyltransferase (ACOAAGPATI16), EC 2.3.1.51
   1-isohexadecanoyl-sn-glycerol 3-phosphate (14-methyl-pentadecanoyl, iso-C16) + fa6coa,Iso-C16:0 CoA Isohexadecanoyl-CoA → CoA + H+ + 1,2-diisohexadecanoyl-sn-glycerol 3-phosphate (14-methyl-pentadecanoyl, iso-C16)  (cytoplasm)
   Genes: UUU_RS0123840 or WP_002916826.1

128. isohexadecanoyl-phosphatidate cytidylyltransferase (DASYNI16), EC 2.7.7.41
   CTP + H+ + 1,2-diisohexadecanoyl-sn-glycerol 3-phosphate (14-methyl-pentadecanoyl, iso-C16) → CDP-1,2-diisohexadecanoylglycerol (14-methyl-pentadecanoyl, iso-C16) + Diphosphate  (cytoplasm)
   Genes: WP_002889318.1 or UUU_RS0115045

129. isohexadecanoyl-CDPdiacylglycerolsn-glycerol-3-phosphate 3-phosphatidyltransferase (PGSAI16), EC 2.7.8.5
   CDP-1,2-diisohexadecanoylglycerol (14-methyl-pentadecanoyl, iso-C16) + Glycerol 3-phosphate → CMP + H+ + Phosphatidylglycerophosphate (14-methylpentadecanoyl, iso-C16)  (cytoplasm)
   Genes: UUU_RS0120820 or WP_004141115.1

130. isohexadecanoyl-Phosphatidylglycerophosphate phosphohydrolase (PGPPI16), EC 3.1.3.27
   H2O + Phosphatidylglycerophosphate (14-methylpentadecanoyl, iso-C16) → Phosphatidylglycerol (14-methylpentadecanoyl, iso-C16) + phosphate  (cytoplasm)
   Genes: WP_004178738.1 or UUU_RS0115640 or WP_002901779.1 or UUU_RS0118110

131. isohexadecanoyl-CDPdiacylglycerol-serine O-phosphatidyltransferase (PSSAI16), EC 2.7.8.8
   CDP-1,2-diisohexadecanoylglycerol (14-methyl-pentadecanoyl, iso-C16) + L-serine → CMP + H+ + Phosphatidylserine (14-methyl-pentadecanoyl, iso-C16)  (cytoplasm)
   Genes: UUU_RS04510

132. isohexadecanoyl-phosphatidylserine decarboxylase (PSDI16), EC 4.1.1.65
   H+ + Phosphatidylserine (14-methyl-pentadecanoyl, iso-C16) → CO2 + Phosphatidylethanolamine (14-methyl-pentadecanoyl, iso-C16)  (cytoplasm)
   Genes: UUU_RS12785

133. isoheptadecanoyl-glycerol-3-phosphate O-acyltransferase (G3PATI17), EC 2.3.1.15
   Glycerol 3-phosphate + fa11coa, Iso-C17:0 CoA Isoheptadecanoyl-CoA → 1-isoheptadecanoyl-sn-glycerol 3-phosphate (15-methyl-hexadecanoyl, iso-C17) + CoA  (cytoplasm)
   Genes: WP_004144530.1 or UUU_RS13105 or (UUU_RS0123930 and UUU_RS09090)

134. isoheptadecanoyl-1-acylglycerol-3-phosphate O-acyltransferase (ACOAAGPATI17), EC 2.3.1.51
   1-isoheptadecanoyl-sn-glycerol 3-phosphate (15-methyl-hexadecanoyl, iso-C17) + fa11coa, Iso-C17:0 CoA Isoheptadecanoyl-CoA → CoA + 1,2-diisoheptadecanoyl-sn-glycerol 3-phosphate (15-methyl-hexadecanoyl, iso-C17)  (cytoplasm)
   Genes: WP_002916826.1 or UUU_RS0123840

135. isoheptadecanoyl-phosphatidate cytidylyltransferase (DASYNI17), EC 2.7.7.41
   CTP + H+ + 1,2-diisoheptadecanoyl-sn-glycerol 3-phosphate (15-methyl-hexadecanoyl, iso-C17) → CDP-1,2-diisoheptadecanoylglycerol (15-methyl-hexadecanoyl, iso-C17) + Diphosphate  (cytoplasm)
   Genes: WP_002889318.1 or UUU_RS0115045

136. isoheptadecanoyl-CDPdiacylglycerolsn-glycerol-3-phosphate 3-phosphatidyltransferase (PGSAI17), EC 2.7.8.5
   CDP-1,2-diisoheptadecanoylglycerol (15-methyl-hexadecanoyl, iso-C17) + Glycerol 3-phosphate → CMP + H+ + Phosphatidylglycerophosphate (15-methyl-hexadecanoyl, iso-C17)  (cytoplasm)
   Genes: WP_004141115.1 or UUU_RS0120820

137. isoheptadecanoyl-Phosphatidylglycerophosphate phosphohydrolase (PGPPI17), EC 3.1.3.27
   H2O + Phosphatidylglycerophosphate (15-methyl-hexadecanoyl, iso-C17) → Phosphatidylglycerol (15-methyl-hexadecanoyl, iso-C17) + phosphate  (cytoplasm)
   Genes: WP_004178738.1 or UUU_RS0115640 or UUU_RS0118110 or WP_002901779.1

138. isoheptadecanoyl-CDPdiacylglycerol-serine O-phosphatidyltransferase (PSSAI17), EC 2.7.8.8
   CDP-1,2-diisoheptadecanoylglycerol (15-methyl-hexadecanoyl, iso-C17) + L-serine → CMP + H+ + Phosphatidylserine (15-methyl-hexadecanoyl, iso-C17)  (cytoplasm)
   Genes: UUU_RS04510

139. isoheptadecanoyl-phosphatidylserine decarboxylase (PSDI17), EC 4.1.1.65
   H+ + Phosphatidylserine (15-methyl-hexadecanoyl, iso-C17) → CO2 + Phosphatidylethanolamine (15-methyl-hexadecanoyl, iso-C17)  (cytoplasm)
   Genes: UUU_RS12785

140. glycerol-3-phosphate dehydrogenase (NADP) (G3PD2), EC 1.1.1.94
   Glycerol 3-phosphate + NADP+ → Dihydroxyacetone phosphate + H+ + NADPH  (cytoplasm)
   Genes: UUU_RS01895 or UUU_RS01895

141. glycerol-3-phosphate dehydrogenase (ubiquinone-8) (G3PD5), EC 1.1.99.5
   Glycerol 3-phosphate + Ubiquinone-8 → Dihydroxyacetone phosphate + Ubiquinol-8  (cytoplasm)
   Genes: WP_002920554.1

142. glycerol-3-phosphate dehydrogenase (menaquinone-8) (G3PD6), EC 1.1.99.5
   Glycerol 3-phosphate + Menaquinone 8 → Dihydroxyacetone phosphate + Menaquinol 8  (cytoplasm)
   Genes: UUU_RS02385 or ((WP_004149156.1 or UUU_RS05220) and UUU_RS05225)

143. glycerol-3-phosphate dehydrogenase (demethylmenaquinone-8) (G3PD7), EC 1.1.99.5
   2-Demethylmenaquinone 8 + Glycerol 3-phosphate → 2-Demethylmenaquinol 8 + Dihydroxyacetone phosphate  (cytoplasm)
   Genes: UUU_RS02385 or (UUU_RS05225 and (WP_004149156.1 or UUU_RS05220))

144. glycerol 3 phosphate dehydrogenase FAD irreversible (G3PD8i)
   FAD + Glycerol 3-phosphate → Dihydroxyacetone phosphate + FADH2  (cytoplasm)
   Genes: UUU_RS05220 or WP_004149156.1 or UUU_RS02385 or UUU_RS05225 or WP_002920554.1

145. Phosphatidylserine syntase (n-C14:0) (PSSA140), EC 2.7.8.8
   CDP-1,2-ditetradecanoylglycerol + L-serine → CMP + H+ + phosphatidylserine (ditetradecanoyl, n-C14:0)  (cytoplasm)
   Genes: UUU_RS04510

146. Phosphatidylserine decarboxylase (n-C14:0) (PSD140), EC 4.1.1.65
   H+ + phosphatidylserine (ditetradecanoyl, n-C14:0) → CO2 + phosphatidylethanolamine (ditetradecanoyl, n-C14:0)  (cytoplasm)
   Genes: UUU_RS12785

147. N-Acyl-L-amino-acid amidohydrolase (ALAAH)
   N-Acyl-L-amino acid + H2O ⇌ R total + H+ + L-2-Amino acid  (cytoplasm)
   Genes: WP_002913766.1

148. CDP-choline:1-alkyl-2-acetylglycerol cholinephosphotransferase (CDPCCPT)
   1-Alkyl-2-acetyl-sn-glycerol + CDPcholine ⇌ 2-Acetyl-1-alkyl-sn-glycero-3-phosphocholine + CMP + H+  (cytoplasm)
   Genes: WP_025860756.1

149. diacylglycerol kinase (n-C12:0) (DAGK120), EC 2.7.1.107
   1,2-Diacyl-sn-glycerol (didodecanoyl, n-C12:0) + ATP → ADP + H+ + 1,2-didodecanoyl-sn-glycerol 3-phosphate  (cytoplasm)
   Genes: WP_002884819.1 or UUU_RS0113255

150. diacylglycerol kinase (n-C14:0) (DAGK140), EC 2.7.1.107
   1,2-Diacyl-sn-glycerol (ditetradecanoyl, n-C14:0) + ATP → ADP + H+ + 1,2-ditetradecanoyl-sn-glycerol 3-phosphate  (cytoplasm)
   Genes: WP_002884819.1 or UUU_RS0113255

151. diacylglycerol kinase (n-C14:1) (DAGK141), EC 2.7.1.107
   1,2-Diacyl-sn-glycerol (ditetradec-7-enoyl, n-C14:1) + ATP → ADP + H+ + 1,2-ditetradec-7-enoyl-sn-glycerol 3-phosphate  (cytoplasm)
   Genes: WP_002884819.1 or UUU_RS0113255

152. diacylglycerol kinase (n-C16:0) (DAGK160), EC 2.7.1.107
   1,2-Diacyl-sn-glycerol (dihexadecanoyl, n-C16:0) + ATP → ADP + H+ + 1,2-dihexadecanoyl-sn-glycerol 3-phosphate  (cytoplasm)
   Genes: UUU_RS0113255 or WP_002884819.1

153. diacylglycerol kinase (n-C16:1) (DAGK161), EC 2.7.1.107
   1,2-Diacyl-sn-glycerol (dihexadec-9-enoyl, n-C16:1) + ATP → ADP + H+ + 1,2-dihexadec-9-enoyl-sn-glycerol 3-phosphate  (cytoplasm)
   Genes: UUU_RS0113255 or WP_002884819.1

154. diacylglycerol kinase (n-C18:0) (DAGK180), EC 2.7.1.107
   1,2-Diacyl-sn-glycerol (dioctadecanoyl, n-C18:0) + ATP → ADP + H+ + 1,2-dioctadecanoyl-sn-glycerol 3-phosphate  (cytoplasm)
   Genes: WP_002884819.1 or UUU_RS0113255

155. diacylglycerol kinase (n-C18:1) (DAGK181), EC 2.7.1.107
   1,2-Diacyl-sn-glycerol (dioctadec-11-enoyl, n-C18:1) + ATP → ADP + H+ + 1,2-dioctadec-11-enoyl-sn-glycerol 3-phosphate  (cytoplasm)
   Genes: WP_002884819.1 or UUU_RS0113255

156. Ethanolamine-Phosphate Cytidylyltransferase (EPCTX), EC 2.7.7.14
   (2-Aminoethyl)phosphonate + CTP + H+ → CMP-2-aminoethylphosphonate + Diphosphate  (cytoplasm)
   Genes: UUU_RS0116400

157. Glycerophosphodiester Phosphodiesterase (Glycerophosphocholine) (GPDDA1), EC 3.1.4.2, 3.1.4.46
   sn-Glycero-3-phosphocholine + H2O → Choline + Glycerol 3-phosphate + H+  (cytoplasm)
   Genes: WP_002889724.1 or UUU_RS0124965 or WP_016531888.1 or WP_004149154.1 or UUU_RS0115230 or UUU_RS05235

158. Choline dehydrogenase (NADP) (CHOLDH)
   Choline + NADP+ ⇌ betaine aldehyde + H+ + NADPH  (cytoplasm)
   Genes: WP_004151164.1 or UUU_RS06620 or UUU_RS01675 or UUU_RS02170 or WP_032443862.1 or UUU_RS12490 or WP_004148105.1 or WP_004177639.1 or WP_004901183.1 or UUU_RS07330

159. Phosphatidylcholine:Sterol O-Acyltransferase (HMR_0634), EC 2.3.1.43
   cholesterol + Phosphatidylcholine → lysophosphatidylcholine + cholesterol ester  (cytoplasm)
   Genes: UUU_RS0116690 or WP_014907917.1

160. Lysolecithin 2,3-acylmutase (LPCHOL23AM)
   2-Acyl-Sn-Glycero-3-Phosphocholine ⇌ lysophosphatidylcholine  (cytoplasm)
   Genes: UUU_RS02840 or WP_002918370.1

161. anteisoheptadecanoyl-Diacylglycerol kinase (IAHDGK), EC 2.7.1.107
   1,2-Dianteisoheptadecanoyl-sn-glycerol + ATP → ADP + H+ + 1,2-dianteisoheptadecanoyl-sn-glycerol 3-phosphate (14-methyl-hexadecanoyl, anteiso-C17)  (cytoplasm)
   Genes: UUU_RS0113255 or WP_002884819.1

162. anteisopentadecanoyl-Diacylglycerol kinase (IAPDGK), EC 2.7.1.107
   1,2-Dianteisopentadecanoyl-sn-glycerol + ATP → ADP + H+ + 1,2-dianteisopentadecanoyl-sn-glycerol 3-phosphate (12-methyl-tetradecanoyl, anteiso-C15)  (cytoplasm)
   Genes: UUU_RS0113255 or WP_002884819.1

163. isoheptadecanoyl-Diacylglycerol kinase (IHDGK), EC 2.7.1.107
   1,2-Diisoheptadecanoyl-sn-glycerol + ATP → ADP + H+ + 1,2-diisoheptadecanoyl-sn-glycerol 3-phosphate (15-methyl-hexadecanoyl, iso-C17)  (cytoplasm)
   Genes: WP_002884819.1 or UUU_RS0113255

164. isohexadecanoyl-Diacylglycerol kinase (IHXDGK), EC 2.7.1.107
   1,2-Diisohexadecanoyl-sn-glycerol + ATP → ADP + H+ + 1,2-diisohexadecanoyl-sn-glycerol 3-phosphate (14-methyl-pentadecanoyl, iso-C16)  (cytoplasm)
   Genes: UUU_RS0113255 or WP_002884819.1

165. isopentadecanoyl-Diacylglycerol kinase (IPDGK), EC 2.7.1.107
   1,2-Diisopentadecanoyl-sn-glycerol + ATP → ADP + H+ + 1,2-diisopentadecanoyl-sn-glycerol 3-phosphate (13-methyl-tetradecanoyl, iso-C15)  (cytoplasm)
   Genes: WP_002884819.1 or UUU_RS0113255

166. isotetradecanoyl-Diacylglycerol kinase (ITDGK), EC 2.7.1.107
   1,2-Diisotetradecanoyl-sn-glycerol + ATP → ADP + H+ + 1,2-diisotetradecanoyl-sn-glycerol 3-phosphate (12-methyl-tridecanoyl, iso-C14)  (cytoplasm)
   Genes: WP_002884819.1 or UUU_RS0113255

167. Lysophospholipase L1 (2-acylglycerophosphoethanolamine, n-C12:0) (LPLIPAL1E120), EC 3.1.1.5
   1-Acyl-sn-glycero-3-phosphoethanolamine (n-C12:0) + H2O → laurate + sn-Glycero-3-phosphoethanolamine + H+  (cytoplasm)
   Genes: WP_002883412.1 or UUU_RS00875

168. Glycerophosphodiester phosphodiesterase (Glycerophosphoethanolamine) (GPDDA2), EC 3.1.4.46
   sn-Glycero-3-phosphoethanolamine + H2O → Ethanolamine + Glycerol 3-phosphate + H+  (cytoplasm)
   Genes: UUU_RS0115230 or WP_004149154.1 or WP_016531888.1 or UUU_RS0124965 or WP_002889724.1 or UUU_RS05235

169. Lysophospholipase L1 (2-acylglycerophosphoethanolamine, n-C14:0) (LPLIPAL1E140), EC 3.1.1.5
   1-Acyl-sn-glycero-3-phosphoethanolamine (n-C14:0) + H2O → sn-Glycero-3-phosphoethanolamine + H+ + tetradecanoate (n-C14:0)  (cytoplasm)
   Genes: WP_002883412.1 or UUU_RS00875

170. Lysophospholipase L1 (2-acylglycerophosphoethanolamine, n-C14:1) (LPLIPAL1E141), EC 3.1.1.5
   1-Acyl-sn-glycero-3-phosphoethanolamine (n-C14:1) + H2O → sn-Glycero-3-phosphoethanolamine + H+ + tetradecenoate (n-C14:1)  (cytoplasm)
   Genes: WP_002883412.1 or UUU_RS00875

171. Lysophospholipase L1 (2-acylglycerophosphoethanolamine, n-C16:0) (LPLIPAL1E160), EC 3.1.1.5
   1-Acyl-sn-glycero-3-phosphoethanolamine (n-C16:0) + H2O → sn-Glycero-3-phosphoethanolamine + H+ + Hexadecanoate (n-C16:0)  (cytoplasm)
   Genes: WP_002883412.1 or UUU_RS00875

172. Lysophospholipase L1 (2-acylglycerophosphoethanolamine, n-C16:1) (LPLIPAL1E161), EC 3.1.1.5
   1-Acyl-sn-glycero-3-phosphoethanolamine (n-C16:1) + H2O → sn-Glycero-3-phosphoethanolamine + H+ + Hexadecenoate (n-C16:1)  (cytoplasm)
   Genes: UUU_RS00875 or WP_002883412.1

173. Lysophospholipase L1 (2-acylglycerophosphoethanolamine, n-C18:0) (LPLIPAL1E180), EC 3.1.1.5
   1-Acyl-sn-glycero-3-phosphoethanolamine (n-C18:0) + H2O → sn-Glycero-3-phosphoethanolamine + H+ + octadecanoate (n-C18:0)  (cytoplasm)
   Genes: UUU_RS00875 or WP_002883412.1

174. Lysophospholipase L1 (2-acylglycerophosphoethanolamine, n-C18:1) (LPLIPAL1E181), EC 3.1.1.5
   1-Acyl-sn-glycero-3-phosphoethanolamine (n-C18:1) + H2O → sn-Glycero-3-phosphoethanolamine + H+ + octadecenoate (n-C18:1)  (cytoplasm)
   Genes: WP_002883412.1 or UUU_RS00875

175. Lysophospholipase L1 (2-acylglycerophosphoglycerol, n-C12:0) (LPLIPAL1G120), EC 3.1.1.5
   1-Acyl-sn-glycero-3-phosphoglycerol (n-C12:0) + H2O → laurate + Glycerophosphoglycerol + H+  (cytoplasm)
   Genes: WP_002883412.1 or UUU_RS00875

176. Glycerophosphodiester phosphodiesterase (Glycerophosphoglycerol) (GPDDA4), EC 3.1.4.46
   Glycerophosphoglycerol + H2O → Glycerol 3-phosphate + Glycerol + H+  (cytoplasm)
   Genes: UUU_RS0115230 or WP_016531888.1 or WP_004149154.1 or UUU_RS0124965 or WP_002889724.1 or UUU_RS05235

177. Lysophospholipase L1 (2-acylglycerophosphoglycerol, n-C14:0) (LPLIPAL1G140), EC 3.1.1.5
   1-Acyl-sn-glycero-3-phosphoglycerol (n-C14:0) + H2O → Glycerophosphoglycerol + H+ + tetradecanoate (n-C14:0)  (cytoplasm)
   Genes: UUU_RS00875 or WP_002883412.1

178. Lysophospholipase L1 (2-acylglycerophosphoglycerol, n-C14:1) (LPLIPAL1G141), EC 3.1.1.5
   1-Acyl-sn-glycero-3-phosphoglycerol (n-C14:1) + H2O → Glycerophosphoglycerol + H+ + tetradecenoate (n-C14:1)  (cytoplasm)
   Genes: WP_002883412.1 or UUU_RS00875

179. Lysophospholipase L1 (2-acylglycerophosphoglycerol, n-C16:0) (LPLIPAL1G160), EC 3.1.1.5
   1-Acyl-sn-glycero-3-phosphoglycerol (n-C16:0) + H2O → Glycerophosphoglycerol + H+ + Hexadecanoate (n-C16:0)  (cytoplasm)
   Genes: WP_002883412.1 or UUU_RS00875

180. Lysophospholipase L1 (2-acylglycerophosphoglycerol, n-C16:1) (LPLIPAL1G161), EC 3.1.1.5
   1-Acyl-sn-glycero-3-phosphoglycerol (n-C16:1) + H2O → Glycerophosphoglycerol + H+ + Hexadecenoate (n-C16:1)  (cytoplasm)
   Genes: UUU_RS00875 or WP_002883412.1

181. Lysophospholipase L1 (2-acylglycerophosphoglycerol, n-C18:0) (LPLIPAL1G180), EC 3.1.1.5
   1-Acyl-sn-glycero-3-phosphoglycerol (n-C18:0) + H2O → Glycerophosphoglycerol + H+ + octadecanoate (n-C18:0)  (cytoplasm)
   Genes: UUU_RS00875 or WP_002883412.1

182. Lysophospholipase L1 (2-acylglycerophosphoglycerol, n-C18:1) (LPLIPAL1G181), EC 3.1.1.5
   1-Acyl-sn-glycero-3-phosphoglycerol (n-C18:1) + H2O → Glycerophosphoglycerol + H+ + octadecenoate (n-C18:1)  (cytoplasm)
   Genes: UUU_RS00875 or WP_002883412.1

183. Lysophospholipase L2 (2-acylglycerophosphotidate, n-C12:0) (LPLIPAL2A120), EC 3.1.1.5
   2-dodecanoyl-sn-glycerol 3-phosphate + H2O → laurate + Glycerol 3-phosphate + 2 H+  (cytoplasm)
   Genes: UUU_RS00875 or WP_002883412.1

184. Lysophospholipase L2 (2-acylglycerophosphotidate, n-C14:0) (LPLIPAL2A140), EC 3.1.1.5
   2-tetradecanoyl-sn-glycerol 3-phosphate + H2O → Glycerol 3-phosphate + 2 H+ + tetradecanoate (n-C14:0)  (cytoplasm)
   Genes: UUU_RS00875 or WP_002883412.1

185. Lysophospholipase L2 (2-acylglycerophosphotidate, n-C14:1) (LPLIPAL2A141), EC 3.1.1.5
   2-tetradec-7-enoyl-sn-glycerol 3-phosphate + H2O → Glycerol 3-phosphate + 2 H+ + tetradecenoate (n-C14:1)  (cytoplasm)
   Genes: UUU_RS00875 or WP_002883412.1

186. Lysophospholipase L2 (2-acylglycerophosphotidate, n-C16:0) (LPLIPAL2A160), EC 3.1.1.5
   2-hexadecanoyl-sn-glycerol 3-phosphate + H2O → Glycerol 3-phosphate + 2 H+ + Hexadecanoate (n-C16:0)  (cytoplasm)
   Genes: WP_002883412.1 or UUU_RS00875

187. Lysophospholipase L2 (2-acylglycerophosphotidate, n-C16:1) (LPLIPAL2A161), EC 3.1.1.5
   2-hexadec-9-enoyl-sn-glycerol 3-phosphate + H2O → Glycerol 3-phosphate + 2 H+ + Hexadecenoate (n-C16:1)  (cytoplasm)
   Genes: WP_002883412.1 or UUU_RS00875

188. Lysophospholipase L2 (2-acylglycerophosphotidate, n-C18:0) (LPLIPAL2A180), EC 3.1.1.5
   2-octadecanoyl-sn-glycerol 3-phosphate + H2O → Glycerol 3-phosphate + 2 H+ + octadecanoate (n-C18:0)  (cytoplasm)
   Genes: UUU_RS00875 or WP_002883412.1

189. Lysophospholipase L2 (2-acylglycerophosphotidate, n-C18:1) (LPLIPAL2A181), EC 3.1.1.5
   2-octadec-11-enoyl-sn-glycerol 3-phosphate + H2O → Glycerol 3-phosphate + 2 H+ + octadecenoate (n-C18:1)  (cytoplasm)
   Genes: WP_002883412.1 or UUU_RS00875

190. Lysophospholipase L2 (2-acylglycerophosphoethanolamine, n-C12:0) (LPLIPAL2E120), EC 3.1.1.5
   2-Acyl-sn-glycero-3-phosphoethanolamine (n-C12:0) + H2O → laurate + sn-Glycero-3-phosphoethanolamine + H+  (cytoplasm)
   Genes: UUU_RS00875 or WP_002883412.1

191. Lysophospholipase L2 (2-acylglycerophosphoethanolamine, n-C14:0) (LPLIPAL2E140), EC 3.1.1.5
   2-Acyl-sn-glycero-3-phosphoethanolamine (n-C14:0) + H2O → sn-Glycero-3-phosphoethanolamine + H+ + tetradecanoate (n-C14:0)  (cytoplasm)
   Genes: WP_002883412.1 or UUU_RS00875

192. Lysophospholipase L2 (2-acylglycerophosphoethanolamine, n-C14:1) (LPLIPAL2E141), EC 3.1.1.5
   2-Acyl-sn-glycero-3-phosphoethanolamine (n-C14:1) + H2O → sn-Glycero-3-phosphoethanolamine + H+ + tetradecenoate (n-C14:1)  (cytoplasm)
   Genes: UUU_RS00875 or WP_002883412.1

193. Lysophospholipase L2 (2-acylglycerophosphoethanolamine, n-C16:0) (LPLIPAL2E160), EC 3.1.1.5
   2-Acyl-sn-glycero-3-phosphoethanolamine (n-C16:0) + H2O → sn-Glycero-3-phosphoethanolamine + H+ + Hexadecanoate (n-C16:0)  (cytoplasm)
   Genes: UUU_RS00875 or WP_002883412.1

194. Lysophospholipase L2 (2-acylglycerophosphoethanolamine, n-C16:1) (LPLIPAL2E161), EC 3.1.1.5
   2-Acyl-sn-glycero-3-phosphoethanolamine (n-C16:1) + H2O → sn-Glycero-3-phosphoethanolamine + H+ + Hexadecenoate (n-C16:1)  (cytoplasm)
   Genes: WP_002883412.1 or UUU_RS00875

195. Lysophospholipase L2 (2-acylglycerophosphoethanolamine, n-C18:0) (LPLIPAL2E180), EC 3.1.1.5
   2-Acyl-sn-glycero-3-phosphoethanolamine (n-C18:0) + H2O → sn-Glycero-3-phosphoethanolamine + H+ + octadecanoate (n-C18:0)  (cytoplasm)
   Genes: UUU_RS00875 or WP_002883412.1

196. Lysophospholipase L2 (2-acylglycerophosphoethanolamine, n-C18:1) (LPLIPAL2E181), EC 3.1.1.5
   2-Acyl-sn-glycero-3-phosphoethanolamine (n-C18:1) + H2O → sn-Glycero-3-phosphoethanolamine + H+ + octadecenoate (n-C18:1)  (cytoplasm)
   Genes: WP_002883412.1 or UUU_RS00875

197. Lysophospholipase L2 (2-acylglycerophosphoglycerol, n-C12:0) (LPLIPAL2G120), EC 3.1.1.5
   2-Acyl-sn-glycero-3-phosphoglycerol (n-C12:0) + H2O → laurate + Glycerophosphoglycerol + H+  (cytoplasm)
   Genes: UUU_RS00875 or WP_002883412.1

198. Lysophospholipase L2 (2-acylglycerophosphoglycerol, n-C14:0) (LPLIPAL2G140), EC 3.1.1.5
   2-Acyl-sn-glycero-3-phosphoglycerol (n-C14:0) + H2O → Glycerophosphoglycerol + H+ + tetradecanoate (n-C14:0)  (cytoplasm)
   Genes: WP_002883412.1 or UUU_RS00875

199. Lysophospholipase L2 (2-acylglycerophosphoglycerol, n-C14:1) (LPLIPAL2G141), EC 3.1.1.5
   2-Acyl-sn-glycero-3-phosphoglycerol (n-C14:1) + H2O → Glycerophosphoglycerol + H+ + tetradecenoate (n-C14:1)  (cytoplasm)
   Genes: WP_002883412.1 or UUU_RS00875

200. Lysophospholipase L2 (2-acylglycerophosphoglycerol, n-C16:0) (LPLIPAL2G160), EC 3.1.1.5
   2-Acyl-sn-glycero-3-phosphoglycerol (n-C16:0) + H2O → Glycerophosphoglycerol + H+ + Hexadecanoate (n-C16:0)  (cytoplasm)
   Genes: UUU_RS00875 or WP_002883412.1

201. Lysophospholipase L2 (2-acylglycerophosphoglycerol, n-C16:1) (LPLIPAL2G161), EC 3.1.1.5
   2-Acyl-sn-glycero-3-phosphoglycerol (n-C16:1) + H2O → Glycerophosphoglycerol + H+ + Hexadecenoate (n-C16:1)  (cytoplasm)
   Genes: WP_002883412.1 or UUU_RS00875

202. Lysophospholipase L2 (2-acylglycerophosphoglycerol, n-C18:0) (LPLIPAL2G180), EC 3.1.1.5
   2-Acyl-sn-glycero-3-phosphoglycerol (n-C18:0) + H2O → Glycerophosphoglycerol + H+ + octadecanoate (n-C18:0)  (cytoplasm)
   Genes: UUU_RS00875 or WP_002883412.1

203. Lysophospholipase L2 (2-acylglycerophosphoglycerol, n-C18:1) (LPLIPAL2G181), EC 3.1.1.5
   2-Acyl-sn-glycero-3-phosphoglycerol (n-C18:1) + H2O → Glycerophosphoglycerol + H+ + octadecenoate (n-C18:1)  (cytoplasm)
   Genes: WP_002883412.1 or UUU_RS00875

204. Serine-phosphoethanolamine ethanolaminephosphohydrolase (SERPEAPH)
   H2O + Serine phosphoethanolamine ⇌ O-phosphonatoethanaminium(1-) + H+ + L-serine  (cytoplasm)
   Genes: UUU_RS0123870 or UUU_RS0114005

205. Phosphoethanolamine Cytidyltransferase (PETHCT), EC 2.7.7.14
   CTP + O-phosphonatoethanaminium(1-) + H+ → CDP-ethanolamine(1-) + Diphosphate  (cytoplasm)
   Genes: UUU_RS0116400

206. Alkyl Acylglycerol Phosphoethanolamine Transferase (AGLPET)
   1-alkyl 2-acylglycerol + CDP-ethanolamine(1-) + H+ → 1-alkyl 2-acylglycerol 3-phosphoethanolamine + CMP + H2O  (cytoplasm)
   Genes: UUU_RS11760 or WP_002888562.1

207. S-Adenosyl-L-Methionine:Ethanolamine-Phosphate N-Methyltransferase (r0480), EC 2.1.1.103
   S-Adenosyl-L-methionine + O-phosphonatoethanaminium(1-) ⇌ N-methylethanolaminium phosphate(1-) + S-Adenosyl-L-homocysteine + H+  (cytoplasm)
   Genes: WP_004150429.1

208. CTP:N-methylethanolamine-phosphate cytidylyltransferase (MEAPCT)
   N-methylethanolaminium phosphate(1-) + CTP + H+ ⇌ CDP-N-methylethanolamine + Diphosphate  (cytoplasm)
   Genes: UUU_RS0122865 or WP_009485534.1